One subsystem of H_volcanii_curated (amyschmid/Haloferax-volcanii-model), a genome-scale metabolic model of an organism or community that the file does not name: 5 reactions and 6 genes.
The model file names no subsystems; reactions are grouped by the subsystem or pathway that their identifiers have in BiGG, VMH, KEGG or MetaCyc, so a group may be only a fragment of its pathway.

- H2O + Glutathionylspermidine ⇌ GSH + Spermidine in the cytosol_0. gamma-L-Glutamyl-L-cysteinyl-glycine:spermidine amidase (EC 3.5.1.-, 3.5.1.78), encoded by fig|309800__SBML_DOT6SBML_DOT__peg.781.
- 2 GSH + H2S2O3 ⇌ H+ + Sulfite + Oxidized glutathione + H2S in the cytosol_0. Thiosulfate:thiol sulfurtransferase (EC 2.8.1.3), encoded by (fig|309800__SBML_DOT6SBML_DOT__peg.978) or (fig|309800__SBML_DOT6SBML_DOT__peg.144).
- H2O + Cys-Gly ⇌ Glycine + L-Cysteine in the cytosol_0. L cysteinylglycine dipeptidase (EC 3.4.11.1, 3.4.11.2, 3.4.11.23), encoded by (fig|309800__SBML_DOT6SBML_DOT__peg.3543) or (fig|309800__SBML_DOT6SBML_DOT__peg.1967).
- 2 H2O + ATP + 5-Oxoproline → ADP + Phosphate + L-Glutamate + H+ in the cytosol_0. 5 oxo L proline amidohydrolase ATP hydrolysing (EC 3.5.2.9), encoded by fig|309800__SBML_DOT6SBML_DOT__peg.3247.
- L-Glutamate + Cys-Gly → H2O + GSH in the cytosol_0. glutathione gamma glutamylaminopeptidase (EC 2.3.2.2, 3.4.19.13), encoded by unknown gene.

Genes: fig|309800__SBML_DOT6SBML_DOT__peg.781, fig|309800__SBML_DOT6SBML_DOT__peg.3543, fig|309800__SBML_DOT6SBML_DOT__peg.1967, fig|309800__SBML_DOT6SBML_DOT__peg.3247, fig|309800__SBML_DOT6SBML_DOT__peg.978, fig|309800__SBML_DOT6SBML_DOT__peg.144

Subsystem: Glutathione metabolism